AGORA2 Streptococcus pneumoniae GA08780: Thiamine metabolism
Organism: Streptococcus pneumoniae GA08780
9 reactions and 12 genes.

reaction | equation | compartment | EC | gene rule | PMID
tRNA uracil 4-sulfurtransferase | Adenylyl-[ThiS protein] + S-sulfanylcysteine-[IscS protein] + NADPH <=> AMP + HS-[IscS protein] + NADP+ + Thiocarboxy-[ThiS protein] | cytosol | - | 760758.3.836_15.peg | -
thiazole phosphate synthesis | ATP + L-cysteine + 1-deoxy-D-xylulose 5-phosphate + L-tyrosine => 4-Hydroxy-benzyl alcohol + 4-Methyl-5-(2-phosphoethyl)-thiazole + L-alanine + AMP + CO2 + H2O + H+ + Diphosphate | cytosol | - | unknown genes and SPAR17_RS08575 and unknown genes | -
thiamine-phosphate diphosphorylase | 2-Methyl-4-amino-5-hydroxymethylpyrimidine diphosphate + 4-Methyl-5-(2-phosphoethyl)-thiazole + H+ => Diphosphate + Thiamin monophosphate | cytosol | 2.5.1.3 | SPAR17_RS06655 or SPAR17_RS06690 | -
Thiamine-phosphate diphosphorylase | 2-Methyl-4-amino-5-hydroxymethylpyrimidine diphosphate + 4-Methyl-5-[2-(phosphonooxy)ethyl]-1,3-thiazole-2-carboxylate + 2 H+ <=> CO2 + Diphosphate + Thiamin monophosphate | cytosol | - | 760758.3.671_5.peg or 760758.3.678_5.peg | -
Thiamin Pyrophosphokinase (Ec 2.7.6.2) | ATP + Thiamin => AMP + H+ + Thiamine diphosphate | cytosol | 2.7.6.2 | SPAR17_RS12785 | -
thiaminase | H2O + Thiamin => 4-Amino-5-hydroxymethyl-2-methylpyrimidine + 4-Methyl-5-(2-hydroxyethyl)-thiazole + H+ | cytosol | 3.5.99.2 | SPAR17_RS06675 | -
hydroxymethylpyrimidine kinase (ATP) | 4-Amino-5-hydroxymethyl-2-methylpyrimidine + ATP => 4-Amino-2-methyl-5-phosphomethylpyrimidine + ADP + H+ | cytosol | 2.7.1.49 | SPAR17_RS06695 | -
phosphomethylpyrimidine kinase | 4-Amino-2-methyl-5-phosphomethylpyrimidine + ATP => 2-Methyl-4-amino-5-hydroxymethylpyrimidine diphosphate + ADP | cytosol | 2.7.4.7 | 760758.3.679_18.peg | -
hydroxyethylthiazole kinase | 4-Methyl-5-(2-hydroxyethyl)-thiazole + ATP => 4-Methyl-5-(2-phosphoethyl)-thiazole + ADP + H+ | cytosol | 2.7.1.50 | SPAR17_RS06650 or SPAR17_RS06685 | -